output (mishakula-group/BioEMMA_article): N-acetylglucosamine degradation I
Organism: an organism or community that the file does not name
4 reactions and 3 genes.

- H2O + N-Acetyl-D-glucosamine 6-phosphate -> Acetate + D-Glucosamine phosphate in the cytosol. N-Acetyl-D-glucosamine-6-phosphate amidohydrolase (EC 3.5.1.25), encoded by BJKHBEAE_03744.
- H2O + N-Acetyl-D-galactosamine 6-phosphate <-> Acetate + D-Galactosamine 6-phosphate in the cytosol. N-Acetyl-D-galactosamine 6-phosphate amidohydrolase (EC 3.5.1.25), encoded by BJKHBEAE_03744.
- H2O + D-Glucosamine phosphate -> NH3 + D-fructose-6-phosphate in the cytosol. D-glucosamine-6-phosphate aminohydrolase (ketol isomerizing) (EC 3.5.99.6), encoded by BJKHBEAE_01939 or BJKHBEAE_03743.
- H2O + D-Glucosamine phosphate -> NH3 + 6-O-phosphonato-beta-D-fructofuranose in the cytosol. D-glucosamine-6-phosphate aminohydrolase (ketol isomerizing) (EC 3.5.99.6), encoded by BJKHBEAE_01939 or BJKHBEAE_03743.